Amino sugar and nucleotide sugar metabolism in Lacticaseibacillus paracasei subsp. paracasei Lpp125
Subsystem of Lactobacillus paracasei subsp. paracasei Lpp125 (Tjmoutinho/Lactobacillus), a genome-scale metabolic model of Lacticaseibacillus paracasei subsp. paracasei Lpp125. It holds 11 reactions and 14 genes.
The model file names no subsystems; reactions are grouped by the subsystem or pathway that their identifiers have in BiGG, VMH, KEGG or MetaCyc, so a group may be only a fragment of its pathway.

1. N-Acetyl-D-glucosamine 1-phosphate 1,6-phosphomutase (rxn01505_c), EC 5.4.2.3
   N-Acetyl-D-glucosamine 6-phosphate <-> N-Acetyl-D-glucosamine1-phosphate  (cytosol)
   Genes: 1256216_._3_._peg_._1110 or 1256216_._3_._peg_._1111 or 1256216_._3_._peg_._1905

2. UTP:N-acetyl-alpha-D-glucosamine-1-phosphate uridylyltransferase (rxn00293_c), EC 2.7.7.23
   UTP + N-Acetyl-D-glucosamine1-phosphate <-> PPi + UDP-N-acetylglucosamine  (cytosol)
   Genes: 1256216_._3_._peg_._55 and 1256216_._3_._peg_._55

3. UDP-N-acetyl-D-glucosamine 4-epimerase (rxn00295_c), EC 5.1.3.2, 5.1.3.7
   UDP-N-acetylglucosamine <-> UDP-N-acetyl-D-galactosamine  (cytosol)
   Genes: 1256216_._3_._peg_._1792 or 1256216_._3_._peg_._224

4. Phosphoenolpyruvate:UDP-N-acetyl-D-glucosamine 1-carboxyvinyl-transferase (rxn00461_c), EC 2.5.1.7
   UDP-N-acetylglucosamine + Phosphoenolpyruvate <-> Phosphate + UDP-N-acetylglucosamine enolpyruvate  (cytosol)
   Genes: 1256216_._3_._peg_._41

5. UDP-N-acetylmuramate:NADP+ oxidoreductase (rxn02285_c), EC 1.1.1.158, 1.3.1.98
   NADP + UDP-MurNAc <-> NADPH + H+ + UDP-N-acetylglucosamine enolpyruvate  (cytosol)
   Genes: 1256216_._3_._peg_._3082

6. UDP-N-acetyl-D-glucosamine 2-epimerase (rxn00297_c), EC 5.1.3.14
   UDP-N-acetylglucosamine -> UDP-N-acetyl-D-mannosamine  (cytosol)

7. N-Acetyl-D-glucosamine-6-phosphate amidohydrolase (rxn01484_c), EC 3.5.1.25
   H2O + N-Acetyl-D-glucosamine 6-phosphate <-> Acetate + D-Glucosamine phosphate  (cytosol)
   Genes: 1256216_._3_._peg_._1922 or 1256216_._3_._peg_._294

8. D-glucosamine-6-phosphate aminohydrolase (ketol isomerizing) (rxn00552_c), EC 3.5.99.6
   H2O + D-Glucosamine phosphate -> NH3 + D-fructose-6-phosphate  (cytosol)
   Genes: 1256216_._3_._peg_._769

9. D-Glucosamine 1-phosphate 1,6-phosphomutase (rxn01485_c), EC 5.4.2.10
   D-Glucosamine1-phosphate <-> D-Glucosamine phosphate  (cytosol)
   Genes: 1256216_._3_._peg_._141 or 1256216_._3_._peg_._1558

10. Acetyl-CoA:D-glucosamine-1-phosphate N-acetyltransferase (rxn03638_c), EC 2.3.1.157
   Acetyl-CoA + D-Glucosamine1-phosphate -> CoA + H+ + N-Acetyl-D-glucosamine1-phosphate  (cytosol)
   Genes: 1256216_._3_._peg_._55 and 1256216_._3_._peg_._55

11. ATP:D-galacturonate 1-phosphotransferase (rxn01455_c), EC 2.7.1.44
   ATP + D-Galacturonate <-> ADP + H+ + D-Galacturonate 1-phosphate  (cytosol)
   Genes: 1256216_._3_._peg_._2278